Cardiolipin Biosynthesis CL(i-13:0/a-15:0/i-14:0/i-15:0) (SMP0055739, PW056656)

Organism: Homo sapiens
Category: Metabolite Pathway / Disease

Summary
Cardiolipin (CL) is an important component of the inner mitochondrial membrane where it constitutes about 20% of the total lipid composition. It is essential for the optimal function of numerous enzymes that are involved in mitochondrial energy metabolism. (Wikipedia) Cardiolipin biosynthesis occurs mainly in the mitochondria, but there also exists an alternative synthesis route for CDP-diacylglycerol that takes place in the endoplasmic reticulum. This second route may supplement this pathway. All membrane-localized enzymes are coloured dark green in the image. First, dihydroxyacetone phosphate (or glycerone phosphate) from glycolysis is used by the cytosolic enzyme glycerol-3-phosphate dehydrogenase [NAD(+)] to synthesize sn-glycerol 3-phosphate. Second, the mitochondrial outer membrane enzyme glycerol-3-phosphate acyltransferase esterifies an acyl-group to the sn-1 position of sn-glycerol 3-phosphate to form 1-acyl-sn-glycerol 3-phosphate (lysophosphatidic acid or LPA). Third, the enzyme 1-acyl-sn-glycerol-3-phosphate acyltransferase converts LPA into phosphatidic acid (PA or 1,2-diacyl-sn-glycerol 3-phosphate) by esterifying an acyl-group to the sn-2 position of the glycerol backbone. PA is then transferred to the inner mitochondrial membrane to continue cardiolipin synthesis. Fourth, magnesium-dependent phosphatidate cytidylyltransferase catalyzes the conversion of PA into CDP-diacylglycerol. Fifth, CDP-diacylglycerol--glycerol-3-phosphate 3-phosphatidyltransferase synthesizes phosphatidylglycerophosphate (PGP). Sixth, phosphatidylglycerophosphatase and protein-tyrosine phosphatase dephosphorylates PGP to form phosphatidylglycerol (PG). Last, cardiolipin synthase catalyzes the synthesis of cardiolipin by transferring a phosphatidyl group from a second CDP-diacylglycerol to PG. It requires a divalent metal cation cofactor. Newly synthesized cardiolipins undergo remodeling, a process carried out by the enzyme tafazzin. A mutated tafazzin gene disrupts this post-synthetic remodeling and causes Barth syndrome (BTHS), an X-linked human disease (PMID: 16973164). BTHS patients seem to lack acyl specificity and consequently, many potential cardiolipin species can exist (PMID: 16226238).

Reactions
1. NADH + Dihydroxyacetone phosphate + Hydrogen Ion => NAD + Glycerol 3-phosphate; catalyst: Glycerol-3-phosphate dehydrogenase [NAD(+)], cytoplasmic (GPD1)
2. Isotridecanoyl-CoA + Glycerol 3-phosphate => Coenzyme A + LPA(i-13:0/0:0); catalyst: Glycerol-3-phosphate acyltransferase 1, mitochondrial (GPAM)
3. LPA(i-13:0/0:0) + Anteisopentadecanoyl-CoA => Coenzyme A + PA(i-13:0/a-15:0); catalyst: 1-acyl-sn-glycerol-3-phosphate acyltransferase epsilon (AGPAT5)
4. Cytidine triphosphate + PA(i-13:0/a-15:0) => CDP-DG(i-13:0/a-15:0) + Pyrophosphate; catalyst: Phosphatidate cytidylyltransferase 2 (CDS2); EC 2.7.7.41
5. CDP-DG(i-13:0/a-15:0) + Glycerol 3-phosphate => PGP(i-13:0/a-15:0) + Cytidine monophosphate; catalyst: CDP-diacylglycerol--glycerol-3-phosphate 3-phosphatidyltransferase, mitochondrial (PGS1); EC 2.7.8.5
6. PGP(i-13:0/a-15:0) + Water => PG(i-13:0/a-15:0) + Phosphate; catalyst: Phosphatidylglycerophosphatase and protein-tyrosine phosphatase 1 (PTPMT1)
7. CDP-DG(i-14:0/i-15:0) + PG(i-13:0/a-15:0) => Cytidine monophosphate + CL(i-13:0/a-15:0/i-14:0/i-15:0); catalyst: Cardiolipin synthase (CRLS1)

Linked pathways
Glycolysis via Dihydroxyacetone phosphate

Proteins
Phosphatidate cytidylyltransferase 2 (CDS2, O95674); Cardiolipin synthase (CRLS1, Q9UJA2); CDP-diacylglycerol--glycerol-3-phosphate 3-phosphatidyltransferase, mitochondrial (PGS1, Q32NB8); Glycerol-3-phosphate acyltransferase 1, mitochondrial (GPAM, Q9HCL2); Glycerol-3-phosphate dehydrogenase [NAD(+)], cytoplasmic (GPD1, P21695); Phosphatidylglycerophosphatase and protein-tyrosine phosphatase 1 (PTPMT1, Q8WUK0); 1-acyl-sn-glycerol-3-phosphate acyltransferase epsilon (AGPAT5, Q9NUQ2)

Metabolites
Anteisopentadecanoyl-CoA; CDP-DG(i-13:0/a-15:0); CDP-DG(i-14:0/i-15:0); CL(i-13:0/a-15:0/i-14:0/i-15:0); Coenzyme A; Cytidine monophosphate; Cytidine triphosphate; Dihydroxyacetone phosphate; Glycerol 3-phosphate; Hydrogen Ion; Isotridecanoyl-CoA; LPA(i-13:0/0:0); NAD; NADH; PA(i-13:0/a-15:0); PG(i-13:0/a-15:0); PGP(i-13:0/a-15:0); Phosphate; Pyrophosphate; Water

References
PMID 16678169, PMID 21173190, PMID 22409430, PMID 18238778, PMID 16460752, PMID 24549054, PMID 7772607, PMID 14702039, PMID 17974005